heterolactic fermentation in Ruminococcus sp. 5
Subsystem of Generated by homology with MetaCyc database (JunGeng/Microbiota-D3), a genome-scale metabolic model of Ruminococcus sp. 5. It holds 12 reactions and 16 genes.

- (S)-lactate + NAD+ <=> NADH + H+ + pyruvate in the system. L-lactate dehydrogenase (EC 1.1.1.27), encoded by WP_008703016.1.
- NADH + H+ + pyruvate => (R)-lactate + NAD+ in the system. D-lactate dehydrogenase (EC 1.1.1.28), encoded by WP_008704545.1.
- ATP + D-Glucose => ADP + D-glucose-6-phosphate + H+ in the system. glucokinase;alpha-D-glucopyranose 6-kinase;ATP:D-glucose 6-phosphotransferase;hexokinase (EC 2.7.1.1, 2.7.1.2), encoded by WP_008705887.1 or WP_008707079.1.
- D-glucose-6-phosphate <=> beta-D-fructofuranose 6-phosphate in the system. phosphohexose isomerase;phosphoglucose isomerase;glucose-6-phosphate isomerase;Glucose-6-phosphate isomerase;glucose 6-phosphate isomerase (EC 5.3.1.9), encoded by WP_008705267.1.
- ATP + beta-D-fructofuranose => ADP + beta-D-fructofuranose 6-phosphate + H+ in the system. fructokinase;ATP:D-fructose 6-phosphotransferase;manno(fructo)kinase (EC 2.7.1.4), encoded by WP_008703480.1.
- 2-phospho-D-glycerate <=> phosphoenolpyruvate + H2O in the system. enolase;phosphoglycerate enolase;phosphopyruvate hydratase (EC 4.2.1.11), encoded by WP_008708204.1 or WP_044952547.1.
- ADP + phosphoenolpyruvate + H+ => ATP + pyruvate in the system. pyruvate kinase (EC 2.7.1.40), encoded by WP_008706820.1.
- D-ribulose 5-phosphate <=> D-xylulose 5-phosphate in the system. ribulose-phosphate 3-epimerase;ribulose phosphate 3-epimerase;pentose-5-phosphate 3-epimerase (EC 5.1.3.1), encoded by WP_026648253.1.
- phosphate + D-xylulose 5-phosphate => acetyl phosphate + D-glyceraldehyde 3-phosphate + H2O in the system. xylulose-5-phosphate phosphoketolase;D-xylulose-5-phosphate D-glyceraldehyde-3-phosphate-lyase (adding phosphate acetyl-phosphate-forming);D-xylulose 5-phosphate phosphoketolase (EC 4.1.2.9), encoded by WP_008706824.1.
- acetyl-CoA + phosphate <=> acetyl phosphate + CoA in the system. phosphate acetyltransferase;phosphotransacetylase (EC 2.3.1.8), encoded by WP_008703305.1 or WP_008705578.1 or WP_019161337.1.
- D-glyceraldehyde 3-phosphate + NAD+ + phosphate <=> 3-phospho-D-glyceroyl-phosphate + NADH + H+ in the system. glyceraldehyde-3-phosphate dehydrogenase;NAD-dependent glyceraldehyde-3-phosphate dehydrogenase;NAD+-dependent glyceraldehyde-3-phosphate dehydrogenase;glyceraldehyde 3-phosphate dehydrogenase (EC 1.2.1.12), encoded by WP_008704062.1.
- ATP + 3-phospho-D-glycerate <=> ADP + 3-phospho-D-glyceroyl-phosphate in the system. phosphoglycerate kinase;3-phosphoglycerate kinase (EC 2.7.2.3), encoded by WP_008704060.1.